# Cardiolipin Biosynthesis CL(13:0/a-13:0/14:0/i-15:0) (SMP0270416, PW272210)

Organism: Mus musculus
Category: Metabolite Pathway / Metabolic
Propagated by homology from PW197719

## Summary
Cardiolipin (CL) is an important component of the inner mitochondrial membrane where it constitutes about 20% of the total lipid composition. It is essential for the optimal function of numerous enzymes that are involved in mitochondrial energy metabolism (Wikipedia). Cardiolipin biosynthesis occurs mainly in the mitochondria, but there also exists an alternative synthesis route for CDP-diacylglycerol that takes place in the endoplasmic reticulum. This second route may supplement this pathway. All membrane-localized enzymes are coloured dark green in the image. First, dihydroxyacetone phosphate (or glycerone phosphate) from glycolysis is used by the cytosolic enzyme glycerol-3-phosphate dehydrogenase [NAD(+)] to synthesize sn-glycerol 3-phosphate. Second, the mitochondrial outer membrane enzyme glycerol-3-phosphate acyltransferase esterifies an acyl-group to the sn-1 position of sn-glycerol 3-phosphate to form 1-acyl-sn-glycerol 3-phosphate (lysophosphatidic acid or LPA). Third, the enzyme 1-acyl-sn-glycerol-3-phosphate acyltransferase converts LPA into phosphatidic acid (PA or 1,2-diacyl-sn-glycerol 3-phosphate) by esterifying an acyl-group to the sn-2 position of the glycerol backbone. PA is then transferred to the inner mitochondrial membrane to continue cardiolipin synthesis. Fourth, magnesium-dependent phosphatidate cytidylyltransferase catalyzes the conversion of PA into CDP-diacylglycerol. Fifth, CDP-diacylglycerol--glycerol-3-phosphate 3-phosphatidyltransferase synthesizes phosphatidylglycerophosphate (PGP). Sixth, phosphatidylglycerophosphatase and protein-tyrosine phosphatase dephosphorylates PGP to form phosphatidylglycerol (PG). Last, cardiolipin synthase catalyzes the synthesis of cardiolipin by transferring a phosphatidyl group from a second CDP-diacylglycerol to PG. It requires a divalent metal cation cofactor.

## Reactions among these elements
1. Dihydroxyacetone phosphate + NADH => Glycerol 3-phosphate + NAD; enzyme: Glycerol-3-phosphate dehydrogenase [NAD(+)], cytoplasmic (Gpd1)

## Proteins
Glycerol-3-phosphate dehydrogenase [NAD(+)], cytoplasmic (Gpd1, P13707); Glycerol-3-phosphate dehydrogenase [NAD(+)], cytoplasmic (Gpd1, Q5DTS5); 1-Acyl-sn-glycerol-3-phosphate acyltransferase epsilon (Agpat5, Q9D1E8); 1-acyl-sn-glycerol-3-phosphate acyltransferase epsilon (Agpat5, Q8CGN6); Phosphatidate cytidylyltransferase 2 (Cds2, Q99L43); Phosphatidate cytidylyltransferase 2 (Cds2, Q6NSU1); CDP-diacylglycerol--glycerol-3-phosphate 3-phosphatidyltransferase, mitochondrial (Pgs1, Q8BHF7); CDP-diacylglycerol--glycerol-3-phosphate 3-phosphatidyltransferase, mitochondrial (Pgs1, Q8R4R7); Phosphatidylglycerophosphatase and protein-tyrosine phosphatase 1 (Ptpmt1, Q66GT5); Phosphatidylglycerophosphatase and protein-tyrosine phosphatase 1 (Ptpmt1, Q9D622); Glycerol-3-phosphate acyltransferase; Cardiolipin synthase

## Genes in the diagram
Gpam, Crls1

## Metabolites
Anteisotridecanoyl-CoA; Coenzyme A; Cytidine monophosphate; Cytidine triphosphate; Dihydroxyacetone phosphate; Glycerol 3-phosphate; Hydrogen Ion; NAD; NADH; PG(16:0/16:0); Phosphate; Pyrophosphate; Tridecanoyl-CoA; Water

## References
PMID 3027100, PMID 3755721, PMID 3015943, PMID 1721057, PMID 16682971, PMID 16141072